One subsystem of Lactobacillus fermentum strain 279 (Tjmoutinho/Lactobacillus), a genome-scale metabolic model of Limosilactobacillus fermentum: 3 reactions and 7 genes.
The model file names no subsystems; reactions are grouped by the subsystem or pathway that their identifiers have in BiGG, VMH, KEGG or MetaCyc, so a group may be only a fragment of its pathway.

1. L-cysteinylglycine dipeptidase, EC 3.4.11.1, 3.4.11.2, 3.4.11.23
   H2O + Cys-Gly <-> Glycine + L-Cysteine  (cytosol)
   Genes: 1613_._165_._peg_._1776 or 1613_._165_._peg_._464

2. L-Glutamate:L-cysteine gamma-ligase (ADP-forming), EC 6.3.2.2
   ATP + L-Glutamate + L-Cysteine -> ADP + Phosphate + H+ + gamma-Glutamylcysteine  (cytosol)
   Genes: 1613_._165_._peg_._1615 or 1613_._165_._peg_._2104 or 1613_._165_._peg_._798 or 1613_._165_._peg_._914

3. Thiosulfate:thiol sulfurtransferase, EC 2.8.1.3
   2 GSH + H2S2O3 <-> H+ + Sulfite + Oxidized glutathione + H2S  (cytosol)
   Genes: 1613_._165_._peg_._393

Subsystem: Glutathione metabolism